3-phenylpropanoate and 3-(3-hydroxyphenyl)propanoate degradation to 2-hydroxypentadienoate in an organism or community that the file does not name
Subsystem of GCA_036503815.1 (dienerlab/2026_strain_course), a genome-scale metabolic model of an organism or community that the file does not name. It holds 10 reactions and 6 genes.

1. 3-phenylpropanoate,NADH:oxygen oxidoreductase (2,3-hydroxylating), EC 1.14.12.19
   H+ + O2 + NADH + Phenylpropanoate -> NAD + cis-3-(3-carboxyethyl)-3,5-cyclohexadiene-1,2-diol  (cytosol)
   Genes: AP027764_1_1271 and AP027764_1_1272

2. 3-(cis-5,6-dihydroxycyclohexa-1,3-dien-1-yl)propanoate:NAD+ oxidoreductase, EC 1.3.1.87
   NAD + cis-3-(3-carboxyethyl)-3,5-cyclohexadiene-1,2-diol <-> H+ + NADH + 2,3-Dihydroxyphenylpropanoate  (cytosol)
   Genes: AP027764_1_1269

3. 2,3-dihydroxypheylpropionate 1,2-dioxygenase, EC 1.13.11.16
   O2 + 2,3-Dihydroxyphenylpropanoate -> H+ + 2-Hydroxy-6-oxonona-2,4-diene-1,9-dioate  (cytosol)
   Genes: AP027764_1_3463

4. 2-Hydroxy-6-oxonona-2,4-diene-1,9-dioate succinylhydrolase, EC 3.7.1.14
   H2O + 2-Hydroxy-6-oxonona-2,4-diene-1,9-dioate -> H+ + Succinate + Oxopent-4-enoate  (cytosol)
   Genes: AP027764_1_3462

5. trans-Cinnamate,NADH:oxygen oxidoreductase (2,3-hydroxylating), EC 1.14.12.19
   H+ + O2 + NADH + (E)-Cinnamate -> NAD + cis-3-(3-Carboxyethenyl)-3,5-cyclohexadiene-1,2-diol  (cytosol)
   Genes: AP027764_1_1271 and AP027764_1_1272

6. (2E)-3-(cis-5,6-dihydroxycyclohexa-1,3-dien-1-yl)prop-2-enoate:NAD+ oxidoreductase, EC 1.3.1.87
   NAD + cis-3-(3-Carboxyethenyl)-3,5-cyclohexadiene-1,2-diol <-> H+ + NADH + 2,3-dihydroxicinnamic acid  (cytosol)
   Genes: AP027764_1_1269

7. 2,3-dihydroxycinnamate 1,2-dioxygenase, EC 1.13.11.16
   O2 + 2,3-dihydroxicinnamic acid -> H+ + 2-Hydroxy-6-ketononatrienedioate  (cytosol)
   Genes: AP027764_1_3463

8. 2-hydroxy-6-ketononotrienedioate hydrolase, EC 3.7.1.14
   H2O + 2-Hydroxy-6-ketononatrienedioate -> H+ + Fumarate + Oxopent-4-enoate  (cytosol)
   Genes: AP027764_1_3462

9. 3-(3-hydroxyphenyl)propanoate,NADH:oxygen oxidoreductase (2-hydroxylating), EC 1.14.13.127
   H+ + O2 + NADH + Dihydro-3-coumaric acid -> H2O + NAD + 2,3-Dihydroxyphenylpropanoate  (cytosol)
   Genes: AP027764_1_3464

10. (2E)-3-(3-hydroxyphenyl)prop-2-enoate,NADH:oxygen oxidoreductase (2-hydroxylating), EC 1.14.13.127
   H+ + O2 + NADH + 3-Coumaric acid -> H2O + NAD + 2,3-dihydroxicinnamic acid  (cytosol)
   Genes: AP027764_1_3464

Genes: AP027764_1_3462, AP027764_1_3463, AP027764_1_1271, AP027764_1_1272, AP027764_1_1269, AP027764_1_3464